De Novo Triacylglycerol Biosynthesis TG(20:0/10:0/i-14:0) (SMP0033608, PW034510)

Organism: Homo sapiens
Category: Metabolic

Description:
A triglyceride (TG, triacylglycerol, TAG, or triacylglyceride) is an ester derived from glycerol and three fatty acids. Triglycerides are the main constituents of body fat in humans and other animals, as well as vegetable fat. They are also present in the blood to enable the bidirectional transference of adipose fat and blood glucose from the liver, and are a major component of human skin oils. (Wikipedia) De novo biosynthesis of triglycerides is also known as the phosphatidic acid pathway, and it is mainly associated with the liver and adipose tissue. All membrane-localized enzymes are coloured dark green in the image. First, dihydroxyacetone phosphate (or glycerone phosphate) from glycolysis is used by the cytosolic enzyme glycerol-3-phosphate dehydrogenase [NAD(+)] to synthesize sn-glycerol 3-phosphate. Second, the mitochondrial outer membrane enzyme glycerol-3-phosphate acyltransferase esterifies an acyl-group to the sn-1 position of sn-glycerol 3-phosphate to form 1-acyl-sn-glycerol 3-phosphate (lysophosphatidic acid or LPA). The next three steps are localized to the endoplasmic reticulum membrane. The enzyme 1-acyl-sn-glycerol-3-phosphate acyltransferase converts LPA into phosphatidic acid (1,2-diacyl-sn-glycerol 3-phosphate) by esterifying an acyl-group to the sn-2 position of the glycerol backbone. Next, magnesium-dependent phosphatidate phosphatase catalyzes the conversion of phosphatidic acid into diacylglycerol. Last, the enzyme diacylglycerol O-acyltransferase synthesizes triacylglycerol from diacylglycerol and a fatty acyl-CoA.

Reactions and transport:
1. NADH + Dihydroxyacetone phosphate + Hydrogen Ion => NAD + Glycerol 3-phosphate; catalyst: Glycerol-3-phosphate dehydrogenase [NAD(+)], cytoplasmic (GPD1)
2. Eicosanoyl-CoA + Glycerol 3-phosphate => Coenzyme A + LPA(20:0/0:0); catalyst: Glycerol-3-phosphate acyltransferase 1, mitochondrial (GPAM)
3. LPA(20:0/0:0) + Decanoyl-CoA => Coenzyme A + PA(20:0/10:0); catalyst: 1-acyl-sn-glycerol-3-phosphate acyltransferase alpha (AGPAT1)
4. Water + PA(20:0/10:0) => DG(20:0/10:0/0:0) + Phosphate; catalyst: Phosphatidate phosphatase LPIN1 (LPIN1)
5. DG(20:0/10:0/0:0) + Isotetradecanoyl-CoA => Coenzyme A + TG(20:0/10:0/i-14:0); catalyst: Diacylglycerol O-acyltransferase 1 (DGAT1)

Linked pathways:
Glycolysis via Dihydroxyacetone phosphate

Proteins:
Glycerol-3-phosphate acyltransferase 1, mitochondrial (GPAM, Q9HCL2); Glycerol-3-phosphate dehydrogenase [NAD(+)], cytoplasmic (GPD1, P21695); 1-acyl-sn-glycerol-3-phosphate acyltransferase alpha (AGPAT1, Q99943); Diacylglycerol O-acyltransferase 1 (DGAT1, O75907); Phosphatidate phosphatase LPIN1 (LPIN1, Q14693)

Metabolites:
Coenzyme A; DG(20:0/10:0/0:0); Decanoyl-CoA; Dihydroxyacetone phosphate; Eicosanoyl-CoA; Glycerol 3-phosphate; Hydrogen Ion; Isotetradecanoyl-CoA; LPA(20:0/0:0); NAD; NADH; PA(20:0/10:0); Phosphate; TG(20:0/10:0/i-14:0); Water

References:
PMID 18238778, PMID 21873652, PMID 16214399, PMID 8944226, PMID 24549054, PMID 7772607, PMID 14702039, PMID 17974005